Cardiolipin Biosynthesis CL(a-13:0/a-13:0/i-22:0/i-16:0)[rac] (SMP0408162)

Organism: Mus musculus
Category: Metabolite Pathway / Metabolic

Reactions among these elements
1. Dihydroxyacetone phosphate + NADH => Glycerol 3-phosphate + NAD; catalysed by Glycerol-3-phosphate dehydrogenase [NAD(+)], cytoplasmic (Gpd1)
2. Anteisotridecanoyl-CoA + Glycerol 3-phosphate => Coenzyme A + LysoPA(a-13:0/0:0); catalysed by Glycerol-3-phosphate acyltransferase
3. LysoPA(a-13:0/0:0) + Anteisotridecanoyl-CoA => PA(a-13:0/a-13:0) + Coenzyme A; catalysed by 1-Acyl-sn-glycerol-3-phosphate acyltransferase epsilon
4. Cytidine triphosphate + PA(a-13:0/a-13:0) => Pyrophosphate + CDP-DG(a-13:0/a-13:0); catalysed by Phosphatidate cytidylyltransferase 2
5. CDP-DG(a-13:0/a-13:0) + Glycerol 3-phosphate => PGP(a-13:0/a-13:0) + Cytidine monophosphate; catalysed by CDP-diacylglycerol--glycerol-3-phosphate 3-phosphatidyltransferase, mitochondrial

Proteins
Glycerol-3-phosphate dehydrogenase [NAD(+)], cytoplasmic (Gpd1, P13707); Glycerol-3-phosphate dehydrogenase [NAD(+)], cytoplasmic (Gpd1, Q5DTS5); 1-Acyl-sn-glycerol-3-phosphate acyltransferase epsilon (Agpat5, Q9D1E8); 1-acyl-sn-glycerol-3-phosphate acyltransferase epsilon (Agpat5, Q8CGN6); Phosphatidate cytidylyltransferase 2 (Cds2, Q99L43); Phosphatidate cytidylyltransferase 2 (Cds2, Q6NSU1); CDP-diacylglycerol--glycerol-3-phosphate 3-phosphatidyltransferase, mitochondrial (Pgs1, Q8BHF7); CDP-diacylglycerol--glycerol-3-phosphate 3-phosphatidyltransferase, mitochondrial (Pgs1, Q8R4R7); Phosphatidylglycerophosphatase and protein-tyrosine phosphatase 1 (Ptpmt1, Q66GT5); Phosphatidylglycerophosphatase and protein-tyrosine phosphatase 1 (Ptpmt1, Q9D622); Glycerol-3-phosphate acyltransferase; Cardiolipin synthase

Genes in the diagram
Gpam, Crls1

Metabolites
Anteisotridecanoyl-CoA; CDP-DG(a-13:0/a-13:0); CDP-DG(i-22:0/i-16:0); Coenzyme A; Cytidine monophosphate; Cytidine triphosphate; Dihydroxyacetone phosphate; Glycerol 3-phosphate; Hydrogen Ion; LysoPA(a-13:0/0:0); NAD; NADH; PA(a-13:0/a-13:0); PG(16:0/16:0); PGP(a-13:0/a-13:0); Phosphate; Pyrophosphate; Water

Summary
Cardiolipin (CL) is an important component of the inner mitochondrial membrane where it constitutes about 20% of the total lipid composition. It is essential for the optimal function of numerous enzymes that are involved in mitochondrial energy metabolism (Wikipedia). Cardiolipin biosynthesis occurs mainly in the mitochondria, but there also exists an alternative synthesis route for CDP-diacylglycerol that takes place in the endoplasmic reticulum. This second route may supplement this pathway. All membrane-localized enzymes are coloured dark green in the image. First, dihydroxyacetone phosphate (or glycerone phosphate) from glycolysis is used by the cytosolic enzyme glycerol-3-phosphate dehydrogenase [NAD(+)] to synthesize sn-glycerol 3-phosphate. Second, the mitochondrial outer membrane enzyme glycerol-3-phosphate acyltransferase esterifies an acyl-group to the sn-1 position of sn-glycerol 3-phosphate to form 1-acyl-sn-glycerol 3-phosphate (lysophosphatidic acid or LPA). Third, the enzyme 1-acyl-sn-glycerol-3-phosphate acyltransferase converts LPA into phosphatidic acid (PA or 1,2-diacyl-sn-glycerol 3-phosphate) by esterifying an acyl-group to the sn-2 position of the glycerol backbone. PA is then transferred to the inner mitochondrial membrane to continue cardiolipin synthesis. Fourth, magnesium-dependent phosphatidate cytidylyltransferase catalyzes the conversion of PA into CDP-diacylglycerol. Fifth, CDP-diacylglycerol--glycerol-3-phosphate 3-phosphatidyltransferase synthesizes phosphatidylglycerophosphate (PGP). Sixth, phosphatidylglycerophosphatase and protein-tyrosine phosphatase dephosphorylates PGP to form phosphatidylglycerol (PG). Last, cardiolipin synthase catalyzes the synthesis of cardiolipin by transferring a phosphatidyl group from a second CDP-diacylglycerol to PG. It requires a divalent metal cation cofactor.

References
PMID 3027100, PMID 3755721, PMID 3015943, PMID 1721057, PMID 16682971, PMID 16141072